(R)- and (S)-3-hydroxybutanoate biosynthesis (engineered) in an organism or community that the file does not name
Subsystem of filtered-Reactions.tbl (DriesClose/Validation-PaRMMoSaHN), a genome-scale metabolic model of an organism or community that the file does not name. It holds 11 reactions and 3 genes.

1. Acetyl-CoA:acetyl-CoA C-acetyltransferase (rxn00178_c0), EC 2.3.1.16, 2.3.1.9
   2 Acetyl-CoA <-> CoA + Acetoacetyl-CoA  (cytosol)
   Genes: MAHDIM_08525 or MAHDIM_10125
   KEGG R00238; MetaNetX MNXR95194

2. (R)-3-Hydroxybutanoyl-CoA:NADP+ oxidoreductase (rxn01453_c0), EC 1.1.1.36
   H+ + NADPH + Acetoacetyl-CoA -> NADP + (R)-3-Hydroxybutanoyl-CoA  (cytosol)
   Genes: MAHDIM_04620
   KEGG R01977; MetaNetX MNXR107256

3. (S)-3-Hydroxybutanoyl-CoA:NADP+ oxidoreductase (rxn03861_c0), EC 1.1.1.36
   2 H+ + NADPH + Acetoacetyl-CoA -> NADP + 3-Hydroxybutanoyl-CoA  (cytosol)
   Genes: MAHDIM_04620
   KEGG R05576; MetaNetX MNXR109694

4. 3_Hydroxybutyryl_CoA_reductase (rxn11381_c0), EC 1.1.1.36
   NAD + M_3_Hydroxybutyryl_CoA <-> 2 H+ + NADH + Acetoacetyl-CoA  (cytosol)
   Genes: MAHDIM_04620

5. butanoyl-CoA:acetyl-CoA C-butanoyltransferase (rxn00874_c0), EC 2.3.1.9, 2.3.1.16
   Acetyl-CoA + Butyryl-CoA <-> CoA + 3-Oxohexanoyl-CoA  (cytosol)
   Genes: MAHDIM_08525 or MAHDIM_10125
   KEGG R01177; MetaNetX MNXR95196

6. (3R)-3-Hydroxyacyl-CoA:NADP+ oxidoreductase (rxn12770_c0), EC 1.1.1.36
   H+ + NADPH + 3-Oxohexanoyl-CoA <-> NADP + (R)-Hydroxyhexanoyl-CoA  (cytosol)
   Genes: MAHDIM_04620

7. (3R)-3-Hydroxyacyl-CoA:NADP+ oxidoreductase (rxn06038_c0), EC 1.1.1.36
   NADP + (R)-3-Hydroxyacyl-CoA <-> H+ + NADPH + 3-Oxoacyl-CoA  (cytosol)
   Genes: MAHDIM_04620
   KEGG R01779; MetaNetX MNXR107165

8. (3R)-3-Hydroxyacyl-CoA:NADP+ oxidoreductase (rxn12767_c0), EC 1.1.1.36
   H+ + NADPH + 3-Oxodecanoyl-CoA <-> NADP + (R)-Hydroxydecanoyl-CoA  (cytosol)
   Genes: MAHDIM_04620

9. (R)-Hydroxyacyl-CoA:NADP oxidoreductase (rxn12768_c0), EC 1.1.1.36
   H+ + NADPH + 3-Oxododecanoyl-CoA <-> NADP + (R)-3-Hydroxydodecanoyl-CoA  (cytosol)
   Genes: MAHDIM_04620

10. (3R)-3-Hydroxyacyl-CoA:NADP+ oxidoreductase (rxn12769_c0), EC 1.1.1.36
   H+ + NADPH + 3-Oxotetradecanoyl-CoA <-> NADP + (R)-3-hydroxytetradecanoyl-coa  (cytosol)
   Genes: MAHDIM_04620

11. (3R)-3-Hydroxyacyl-CoA:NADP+ oxidoreductase (rxn12771_c0), EC 1.1.1.36
   H+ + NADPH + 3-Oxooctanoyl-CoA <-> NADP + (R)-Hydroxyoctanoyl-CoA  (cytosol)
   Genes: MAHDIM_04620